Starch and sucrose metabolism in Sanguibacteroides justesenii == Gabonibacter massiliensis (metagenomic species pangenome msp_0950c)
Subsystem of Gut microbiome atlas model msp_0950c, a genome-scale metabolic model of Sanguibacteroides justesenii == Gabonibacter massiliensis (metagenomic species pangenome msp_0950c). It holds 7 reactions.
The model file names no subsystems; reactions are grouped by the subsystem or pathway that their identifiers have in BiGG, VMH, KEGG or MetaCyc, so a group may be only a fragment of its pathway.

reaction | equation | compartment | EC | gene rule | PMID
UDPglucuronate 4-epimerase | UDPglucuronate <-> UDPgalacturonate | cytosol | 5.1.3.6 | - | -
Dextrin 6-alpha-D-glucanohydrolase | H2O + Starch -> D-Glucose + Amylose | cytosol | 3.2.1.33 | - | -
Amylomaltase (maltotriose) | Maltose + Amylotriose <-> D-Glucose + Maltotetraose | cytosol | 2.4.1.25 | - | -
Amylomaltase (maltotetraose) | Maltose + Maltotetraose <-> D-Glucose + Maltopentaose | cytosol | 2.4.1.25 | - | -
Amylomaltase (maltopentaose) | Maltose + Maltopentaose <-> D-Glucose + Maltohexaose | cytosol | 2.4.1.25 | - | -
1,4-alpha-D-Glucan:orthophosphate alpha-D-glucosyltransferase | Phosphate + H+ + Starch <-> Glucose-1-phosphate + Amylose | cytosol | 2.4.1.1 | - | -
1,4-alpha-D-Glucan maltohydrolase | Starch -> 4 D-Glucose + Maltose | cytosol | 3.2.1.2 | - | -